Organism: Bos taurus
Category: Metabolite Pathway / Metabolic
Propagated by homology from SMP0032102

Description
A triglyceride (TG, triacylglycerol, TAG, or triacylglyceride) is an ester derived from glycerol and three fatty acids. Triglycerides are the main constituents of body fat in humans and other animals, as well as vegetable fat. They are also present in the blood to enable the bidirectional transference of adipose fat and blood glucose from the liver, and are a major component of human skin oils. (Wikipedia) De novo biosynthesis of triglycerides is also known as the phosphatidic acid pathway, and it is mainly associated with the liver and adipose tissue. All membrane-localized enzymes are coloured dark green in the image. First, dihydroxyacetone phosphate (or glycerone phosphate) from glycolysis is used by the cytosolic enzyme glycerol-3-phosphate dehydrogenase [NAD(+)] to synthesize sn-glycerol 3-phosphate. Second, the mitochondrial outer membrane enzyme glycerol-3-phosphate acyltransferase esterifies an acyl-group to the sn-1 position of sn-glycerol 3-phosphate to form 1-acyl-sn-glycerol 3-phosphate (lysophosphatidic acid or LPA). The next three steps are localized to the endoplasmic reticulum membrane. The enzyme 1-acyl-sn-glycerol-3-phosphate acyltransferase converts LPA into phosphatidic acid (1,2-diacyl-sn-glycerol 3-phosphate) by esterifying an acyl-group to the sn-2 position of the glycerol backbone. Next, magnesium-dependent phosphatidate phosphatase catalyzes the conversion of phosphatidic acid into diacylglycerol. Last, the enzyme diacylglycerol O-acyltransferase synthesizes triacylglycerol from diacylglycerol and a fatty acyl-CoA.

Reactions among these elements
1. Dihydroxyacetone phosphate + NADH => Glycerol 3-phosphate + NAD; enzyme: Glycerol-3-phosphate dehydrogenase [NAD(+)], cytoplasmic (GPD1)
2. Decanoyl-CoA + Glycerol 3-phosphate => Coenzyme A + LysoPA(10:0/0:0); enzyme: Glycerol-3-phosphate acyltransferase (GNPAT), glycerol-3-phosphate acyltransferase
3. LysoPA(10:0/0:0) + Isotridecanoyl-CoA => Coenzyme A + PA(10:0/i-13:0); enzyme: 1-Acyl-sn-glycerol-3-phosphate acyltransferase (AGPAT1)
4. PA(10:0/i-13:0) + Water => DG(10:0/i-13:0/0:0) + Phosphate; enzyme: Phosphatidate phosphatase
5. DG(10:0/i-13:0/0:0) + Octanoyl-CoA => TG(10:0/i-13:0/8:0) + Coenzyme A; enzyme: Diacylglycerol O-acyltransferase

Proteins
Glycerol-3-phosphate dehydrogenase [NAD(+)], cytoplasmic (GPD1, Q5EA88)

Metabolites
Coenzyme A; Decanoyl-CoA; DG(10:0/i-13:0/0:0); Dihydroxyacetone phosphate; Glycerol 3-phosphate; Hydrogen Ion; Isotridecanoyl-CoA; LysoPA(10:0/0:0); NAD; NADH; Octanoyl-CoA; PA(10:0/i-13:0); Phosphate; TG(10:0/i-13:0/8:0); Water

References
PMID 16305752, PMID 16276094, PMID 11860120, PMID 19393038, PMID 11827942, PMID 12077321

Pathway: De Novo Triacylglycerol Biosynthesis TG(10:0/i-13:0/8:0) (SMP0158850)